Nicotinate and nicotinamide metabolism in Chroococcidiopsis thermalis PCC 7203
Subsystem of Path2Models BMID000000142554, a genome-scale metabolic model of Chroococcidiopsis thermalis PCC 7203. It holds 16 reactions and 15 genes.
The model assigns no subsystems; reactions are grouped by the KEGG pathway of their KEGG reaction, so a group may be only a fragment of its pathway. Arrows are two-way because the pipeline did not curate directions.

1. L-aspartate:oxygen oxidoreductase (MNXR55085_i), EC 1.4.3.16
   H(+) + hydrogen peroxide + Iminoaspartate <=> dioxygen + L-aspartate(1-)  (intracellular)
   Genes: Chro_3497

2. L-aspartate:NADP+ oxidoreductase (deaminating) (MNXR60407_i), EC 1.4.1.21
   H(+) + H(+) + Iminoaspartate + NADPH <=> L-aspartate(1-) + NADP(+)  (intracellular)
   Genes: Chro_3497

3. L-aspartate:NAD+ oxidoreductase (deaminating) (MNXR55081_i), EC 1.4.1.21
   H(+) + H(+) + NADH(2-) + Iminoaspartate <=> L-aspartate(1-) + NAD(+)  (intracellular)
   Genes: Chro_3497

4. Deamido-NAD+:L-glutamine amido-ligase (AMP-forming) (MNXR33034_i), EC 6.3.1.5, 6.3.5.1
   H2O + ATP + deamido-NAD(2-) + L-glutamine zwitterion <=> H(+) + diphosphate(3-) + AMP + NAD(+) + L-glutamate  (intracellular)
   Genes: Chro_0041

5. NAD+ phosphohydrolase (MNXR3745_i), EC 3.6.1.22, 3.6.1.9, 6.5.1.2
   H2O + NAD(+) <=> 2 H(+) + AMP + beta-nicotinamide D-ribonucleotide  (intracellular)
   Genes: Chro_5489

6. ATP:nicotinamide-nucleotide adenylyltransferase (MNXR3827_i), EC 2.7.7.1, 2.7.7.18
   H(+) + ATP + beta-nicotinamide D-ribonucleotide <=> diphosphate(3-) + NAD(+)  (intracellular)
   Genes: Chro_0045 or Chro_4725

7. ATP:NAD+ 2'-phosphotransferase (MNXR3759_i), EC 2.7.1.23
   H(+) + NADP(+) + ADP <=> ATP + NAD(+)  (intracellular)
   Genes: Chro_2048 or Chro_2249 or Chro_0263 or Chro_0264 or Chro_0265

8. NADPH:NAD+ oxidoreductase (MNXR3771_i), EC 1.6.1.1, 1.6.1.2
   NADPH + NAD(+) <=> NADH(2-) + NADP(+)  (intracellular)
   Genes: Chro_0263 or Chro_0264 or Chro_0265 or Chro_2048 or Chro_2249

9. deamido-NAD+:ammonia ligase (AMP-forming) (MNXR3769_i), EC 6.3.1.5, 6.3.5.1
   H(+) + diphosphate(3-) + AMP + NAD(+) <=> NH4(+) + ATP + deamido-NAD(2-)  (intracellular)
   Genes: Chro_0041

10. Deamino-NAD+ nucleotidohydrolase (MNXR1659_i), EC 3.6.1.22, 3.6.1.9
   H2O + deamido-NAD(2-) <=> 2 H(+) + AMP + nicotinate beta-D-ribonucleotide  (intracellular)
   Genes: Chro_5489

11. Nicotinate-nucleotide:pyrophosphate phosphoribosyltransferase (carboxylating) (MNXR55770_i), EC 2.4.2.19
   2 H(+) + 5-phosphoribosyl diphosphate + quinolinate(2-) <=> diphosphate(3-) + CO(2) + nicotinate beta-D-ribonucleotide  (intracellular)
   Genes: Chro_5597

12. Nicotinate D-ribonucleotide phosphohydrolase (MNXR3870_i), EC 3.1.3.5
   nicotinate beta-D-ribonucleotide + H2O <=> beta-D-ribosylnicotinate + phosphate  (intracellular)
   Genes: Chro_2065 or Chro_2965

13. ATP:nicotinamide-nucleotide adenylyltransferase (MNXR3836_i), EC 2.7.7.1, 2.7.7.18
   H(+) + nicotinate beta-D-ribonucleotide + ATP <=> diphosphate(3-) + deamido-NAD(2-)  (intracellular)
   Genes: Chro_0045 or Chro_4725

14. Nicotinate D-ribonucleotide:diphosphate phosphoribosyltransferase (MNXR55749_i), EC 2.4.2.11
   H(+) + nicotinate + 5-phosphoribosyl diphosphate <=> diphosphate(3-) + nicotinate beta-D-ribonucleotide  (intracellular)
   Genes: Chro_0046

15. Nicotinamide ribonucleotide phosphohydrolase (MNXR15016_i), EC 3.1.3.5
   H2O + beta-nicotinamide D-ribonucleotide <=> beta-nicotinamide D-riboside + phosphate  (intracellular)
   Genes: Chro_2065 or Chro_2965

16. glycerone phosphate:iminosuccinate alkyltransferase (cyclizing) (MNXR55871_i), EC 2.5.1.72
   Iminoaspartate + glycerone phosphate <=> 2 H2O + quinolinate(2-) + phosphate  (intracellular)
   Genes: Chro_5492